One subsystem of bin21_SPAdes_re-assembly_contigs.fa_assembly.RAST.mdl (vicru93/Community-scale-metabolic-modelling-in-AD), a genome-scale metabolic model of an organism or community that the file does not name: 8 reactions and 10 genes.
The model file names no subsystems; reactions are grouped by the subsystem or pathway that their identifiers have in BiGG, VMH, KEGG or MetaCyc, so a group may be only a fragment of its pathway.

1. UDP-N-acetylmuramoyl-L-alanyl-D-glutamyl-L-lysine:alanyl-D-alanine, EC 6.3.2.10
   ATP + Ala-Ala + UDP-N-acetylmuramoyl-L-alanyl-gamma-D-glutamyl-L-lysine => ADP + Phosphate + H+ + UDPMurAc(oyl-L-Ala-D-gamma-Glu-L-Lys-D-Ala-D-Ala)  (cytosol)
   Genes: bin21_SPAdes_re-assembly_contigs.fa_assembly.RAST.CDS.1426_mRNA and bin21_SPAdes_re-assembly_contigs.fa_assembly.RAST.CDS.1426

2. UDPMurAc(oyl-L-Ala-D-gamma-Glu-L-Lys-D-Ala-D-Ala):undecaprenyl-phosphate phospho-N-acetylmuramoyl-pentapeptide-transferase, EC 2.7.8.13
   Undecaprenylphosphate + UDPMurAc(oyl-L-Ala-D-gamma-Glu-L-Lys-D-Ala-D-Ala) <=> UMP + MurAc(oyl-L-Ala-D-gamma-Glu-L-Lys-D-Ala-D-Ala)-diphospho- undecaprenol  (cytosol)
   Genes: bin21_SPAdes_re-assembly_contigs.fa_assembly.RAST.CDS.1425_mRNA and bin21_SPAdes_re-assembly_contigs.fa_assembly.RAST.CDS.1425

3. UDP-N-acetylmuramoyl-L-alanyl-gamma-D-glutamyl-meso-2,6-diaminopimeloyl-D-alanyl-D-alanine:undecaprenyl-phosphate phospho-N-acetylmuramoyl-pentapeptide-transferase, EC 2.7.8.13
   Undecaprenylphosphate + UDP-N-acetylmuramoyl-L-alanyl-D-glutamyl-6-carboxy-L-lysyl-D-alanyl- D-alanine <=> UMP + Undecaprenyl-diphospho-N-acetylmuramoyl-L-alanyl-D-glutamyl-meso-2-6-diaminopimeloyl-D-alanyl-D-alanine  (cytosol)
   Genes: bin21_SPAdes_re-assembly_contigs.fa_assembly.RAST.CDS.1425_mRNA and bin21_SPAdes_re-assembly_contigs.fa_assembly.RAST.CDS.1425

4. UDP-N-acetyl-D-glucosamine:undecaprenyl-diphospho-N-acetylmuramoyl-L-alanyl-gamma-D-glutamyl-meso-2,6-diaminopimeloyl-D-alanyl-D-alanine 4-beta-N-acetylglucosaminlytransferase, EC 2.4.1.227
   UDP-N-acetylglucosamine + Undecaprenyl-diphospho-N-acetylmuramoyl-L-alanyl-D-glutamyl-meso-2-6-diaminopimeloyl-D-alanyl-D-alanine <=> UDP + Undecaprenyl-diphospho-N-acetylmuramoyl--N-acetylglucosamine-L-ala-D-glu-meso-2-6-diaminopimeloyl-D-ala-D-ala  (cytosol)
   Genes: bin21_SPAdes_re-assembly_contigs.fa_assembly.RAST.CDS.1422_mRNA and bin21_SPAdes_re-assembly_contigs.fa_assembly.RAST.CDS.1422

5. Undecaprenyl-diphospho-N-acetylmuramoyl-(N-acetylglucosamine)-, EC 6.3.1.2
   ATP + NH3 + Undecaprenyl-diphospho-N-acetylmuramoyl--N-acetylglucosamine-L-ala-D-glu-meso-2-6-diaminopimeloyl-D-ala-D-ala => ADP + Phosphate + H+ + Undecaprenyl-diphospho-N-acetylmuramoyl-(N-acetylglucosamine)-L-alanyl-D-glutaminyl-meso-2,6-diaminopimeloyl-D-alanyl-D-alanine  (cytosol)
   Genes: bin21_SPAdes_re-assembly_contigs.fa_assembly.RAST.CDS.1029_mRNA and bin21_SPAdes_re-assembly_contigs.fa_assembly.RAST.CDS.1029

6. UDP-N-acetyl-D-glucosamine:N-acetyl-alpha-D-muramyl(oyl-L-Ala-gamma-D-Glu-L-Lys-D-Ala-D-Ala)-diphosphoundecaprenol 4-beta-N-acetylglucosaminlytransferase, EC 2.4.1.227
   UDP-N-acetylglucosamine + MurAc(oyl-L-Ala-D-gamma-Glu-L-Lys-D-Ala-D-Ala)-diphospho- undecaprenol <=> UDP + Undecaprenyl-diphospho-N-acetylmuramoyl-(N-acetylglucosamine)-L-alanyl-gamma-D-glutamyl-L-lysyl-D-alanyl-D-alanine  (cytosol)
   Genes: bin21_SPAdes_re-assembly_contigs.fa_assembly.RAST.CDS.1422_mRNA and bin21_SPAdes_re-assembly_contigs.fa_assembly.RAST.CDS.1422

7. Undecaprenyl-diphospho-N-acetylmuramoyl-(N-acetylglucosamine)-L-alanyl-gamma-D-glutamyl-L-lysyl-D-alanyl-D-alanine:ammonia ligase (ADP-forming), EC 6.3.5.-
   ATP + NH3 + Undecaprenyl-diphospho-N-acetylmuramoyl-(N-acetylglucosamine)-L-alanyl-gamma-D-glutamyl-L-lysyl-D-alanyl-D-alanine => ADP + Phosphate + H+ + Undecaprenyl-diphospho-N-acetylmuramoyl-(N-acetylglucosamine)-L-alanyl-D-isoglutaminyl-L-lysyl-D-alanyl-D-alanine  (cytosol)
   Genes: bin21_SPAdes_re-assembly_contigs.fa_assembly.RAST.CDS.1029_mRNA and bin21_SPAdes_re-assembly_contigs.fa_assembly.RAST.CDS.1029

8. Undecaprenyl-diphosphate phosphohydrolase, EC 3.6.1.27
   H2O + Bactoprenyl diphosphate => Phosphate + 2 H+ + Undecaprenylphosphate  (cytosol)
   Genes: bin21_SPAdes_re-assembly_contigs.fa_assembly.RAST.CDS.1869 and bin21_SPAdes_re-assembly_contigs.fa_assembly.RAST.CDS.1869_mRNA

Subsystem: Peptidoglycan biosynthesis